Ec_iAF1260 (cdanielmachado/framed): Unassigned
Organism: an organism or community that the file does not name
25 reactions and 32 genes.

1. aconitate isomerase spontaneous (ACONIs), EC 5.3.3.7
   trans Aconitate <=> cis Aconitate  (cytosol)
   Genes: none (spontaneous)

2. Trans aconitate methyltransferase (ACONMT), EC 2.1.1.144
   trans Aconitate + S Adenosyl L methionine => E 3 carboxy 2 pentenedioate 6 methyl ester + S Adenosyl L homocysteine  (cytosol)
   Genes: tam

3. apolipoprotein N acyltransferase phosphatidylethanolamine periplasm (ALPATE160pp)
   applipoprotein + phosphatidylethanolamine dihexadecanoyl n C160 => 2 Acyl sn glycero 3 phosphoethanolamine n C160 + lipoprotein  (periplasm)
   Genes: lnt and lpp

4. apolipoprotein N acyltransferase phosphatidylglycerol periplasm (ALPATG160pp)
   applipoprotein + Phosphatidylglycerol dihexadecanoyl n C160 => 2 Acyl sn glycero 3 phosphoglycerol n C160 + lipoprotein  (periplasm)
   Genes: lnt and lpp

5. ATP maintenance requirement (ATPM), EC 3.6.1.15, 3.6.1.3, 3.6.1.5
   ATP + H2O => ADP + H + Phosphate  (cytosol)

6. betaine aldehyde dehydrogenase (BETALDHx), EC 1.2.1.8
   Betaine aldehyde + H2O + NAD+ => Glycine betaine + 2 H + Nicotinamide adenine dinucleotide reduced  (cytosol)
   Genes: betB

7. betaine aldehyde dehydrogenase (BETALDHy), EC 1.2.1.8
   Betaine aldehyde + H2O + NADP+ => Glycine betaine + 2 H + Nicotinamide adenine dinucleotide phosphate reduced  (cytosol)
   Genes: betB

8. catalase (CAT), EC 1.11.1.6
   2 Hydrogen peroxide => 2 H2O + O2  (cytosol)
   Genes: katE or katG Closed in the default model.

9. Carbamate kinase (CBMKr), EC 2.7.2.2
   ATP + CO2 + Ammonium <=> ADP + Carbamoyl phosphate + 2 H  (cytosol)
   Genes: ybcF or yahI or yqeA

10. Cyanide sulfurtransferase (CYANST), EC 2.8.1.1
   Hydrogen cyanide CHN + Thiosulfate => H + Sulfite + Thiocyanate CNS  (cytosol)
   Genes: glpE

11. DsbA protein reoxidation reaction aerobic (DSBAO1)
   Ubiquinone 8 [cytosol] + periplasmic protein disulfide isomerase I reduced [periplasm] => Ubiquinol 8 [cytosol] + periplasmic protein disulfide isomerase I oxidized [periplasm]
   Genes: dsbA and dsbB

12. DsbA protein reoxidation reaction anaerobic (DSBAO2)
   Menaquinone 8 [cytosol] + periplasmic protein disulfide isomerase I reduced [periplasm] => Menaquinol 8 [cytosol] + periplasmic protein disulfide isomerase I oxidized [periplasm]
   Genes: dsbA and dsbB

13. DsbCglutathione thiotransferase (DSBCGT)
   protein disulfide isomerase II oxidized + 2 Reduced glutathione => protein disulfide isomerase II reduced + Oxidized glutathione  (periplasm)
   Genes: dsbC

14. DsbD reductase (DSBDR)
   fused thioldisulfide interchange protein oxidized + Reduced thioredoxin => fused thioldisulfide interchange protein reduced + Oxidized thioredoxin  (cytosol)
   Genes: (dsbD and trxA) or (dsbD and trxC)

15. DsbGglutathione thiotransferase (DSBGGT)
   periplasmic disulfide isomerasethiol disulphide oxidase oxidized + 2 Reduced glutathione => periplasmic disulfide isomerasethiol disulphide oxidase reduced + Oxidized glutathione  (periplasm)
   Genes: dsbG

16. flavodoxin reductase NADPH (FLDR), EC 1.18.1.2
   flavodoxin oxidized + H + Nicotinamide adenine dinucleotide phosphate reduced => flavodoxin reduced + NADP+  (cytosol)
   Genes: (fldA and fpr) or (fldB and fpr)

17. glutaredoxin reductase (GRXR), EC 1.8.4.2
   glutaredoxin oxidized + 2 Reduced glutathione => glutaredoxin reduced + Oxidized glutathione  (cytosol)
   Genes: grxC or grxA or grxD or grxB

18. HCO3 equilibration reaction (HCO3E), EC 4.2.1.1
   CO2 + H2O <=> H + Bicarbonate  (cytosol)
   Genes: cynT or can

19. oxamate transcarbamoylase (OXAMTC), EC 2.1.3.5
   Oxalureate + Phosphate => Carbamoyl phosphate + Oxamate  (cytosol)

20. Phosphonate hydrogenase periplasm (PPTHpp)
   H2O + Phosphonate => H2 + Phosphate  (periplasm)
   Genes: phoA

21. Selenophosphate synthase (SELNPS), EC 2.7.9.3
   ATP + H2O + Selenide HSe => AMP + Phosphate + Selenophosphate  (cytosol)
   Genes: selD

22. superoxide dismutase (SPODM), EC 1.15.1.1
   2 H + 2 Superoxide anion => Hydrogen peroxide + O2  (cytosol)
   Genes: sodA or sodB Closed in the default model.

23. superoxide dismutase (SPODMpp), EC 1.15.1.1
   2 H + 2 Superoxide anion => Hydrogen peroxide + O2  (periplasm)
   Genes: sodC Closed in the default model.

24. hydrogen peroxide reductase thioredoxin (THIORDXi), EC 1.11.1.15, 1.11.1.16
   Hydrogen peroxide + Reduced thioredoxin => 2 H2O + Oxidized thioredoxin  (cytosol)
   Genes: (bcp and trxC) or (bcp and trxA)

25. uricase (URIC), EC 1.7.3.3
   2 H2O + O2 + Urate => Allantoin + CO2 + Hydrogen peroxide  (cytosol)